A KEGG organism pathway
Organism: Campylobacter jejuni subsp. jejuni M1 (Prokaryotes > Bacteria > Campylobacterota > Campylobacter)
Projected from a reference pathway through KEGG orthologs, so not all of it need apply to this organism.

## Reaction sequence 1
Step 1: 5-Phospho-alpha-D-ribose 1-diphosphate <=> 1-(5-Phospho-D-ribosyl)-ATP. 1-(5-Phospho-D-ribosyl)-ATP + Diphosphate <=> ATP + 5-Phospho-alpha-D-ribose 1-diphosphate (R01071, EC 2.4.2.17). Catalysed by ATP phosphoribosyltransferase: hisG (CJM1_1535).
Step 2: 1-(5-Phospho-D-ribosyl)-ATP => Phosphoribosyl-AMP. 1-(5-Phospho-D-ribosyl)-ATP + H2O <=> Phosphoribosyl-AMP + Diphosphate (R04035, EC 3.6.1.31). Catalysed by phosphoribosyl-AMP cyclohydrolase / phosphoribosyl-ATP pyrophosphohydrolase: hisI (CJM1_1541).
Step 3: Phosphoribosyl-AMP => 5-(5-Phospho-D-ribosylaminoformimino)-1-(5-phosphoribosyl)-imidazole-4-carboxamide. Phosphoribosyl-AMP + H2O <=> 5-(5-Phospho-D-ribosylaminoformimino)-1-(5-phosphoribosyl)-imidazole-4-carboxamide (R04037, EC 3.5.4.19). Catalysed by phosphoribosyl-AMP cyclohydrolase / phosphoribosyl-ATP pyrophosphohydrolase: hisI.
Step 4: 5-(5-Phospho-D-ribosylaminoformimino)-1-(5-phosphoribosyl)-imidazole-4-carboxamide <=> N-(5'-Phospho-D-1'-ribulosylformimino)-5-amino-1-(5''-phospho-D-ribosyl)-4-imidazolecarboxamide (R04640, EC 5.3.1.16). Catalysed by phosphoribosylformimino-5-aminoimidazole carboxamide ribotide isomerase: hisA (CJM1_1539).
Step 5: N-(5'-Phospho-D-1'-ribulosylformimino)-5-amino-1-(5''-phospho-D-ribosyl)-4-imidazolecarboxamide => D-erythro-1-(Imidazol-4-yl)glycerol 3-phosphate. N-(5'-Phospho-D-1'-ribulosylformimino)-5-amino-1-(5''-phospho-D-ribosyl)-4-imidazolecarboxamide + L-Glutamine <=> D-erythro-1-(Imidazol-4-yl)glycerol 3-phosphate + 1-(5'-Phosphoribosyl)-5-amino-4-imidazolecarboxamide + L-Glutamate (R04558, EC 4.3.2.10). Catalysed by imidazole glycerol-phosphate synthase subunit HisF: hisF2 (CJM1_1287), hisF (CJM1_1540); imidazole glycerol-phosphate synthase subunit HisH: hisH1 (CJM1_1288), hisH (CJM1_1538).
Step 6: D-erythro-1-(Imidazol-4-yl)glycerol 3-phosphate => 3-(Imidazol-4-yl)-2-oxopropyl phosphate. D-erythro-1-(Imidazol-4-yl)glycerol 3-phosphate <=> 3-(Imidazol-4-yl)-2-oxopropyl phosphate + H2O (R03457, EC 4.2.1.19). Catalysed by imidazoleglycerol-phosphate dehydratase / histidinol-phosphatase: hisB (CJM1_1537).
Step 7: 3-(Imidazol-4-yl)-2-oxopropyl phosphate <=> L-Histidinol phosphate. L-Histidinol phosphate + 2-Oxoglutarate <=> 3-(Imidazol-4-yl)-2-oxopropyl phosphate + L-Glutamate (R03243, EC 2.6.1.9). Catalysed by histidinol-phosphate aminotransferase: hisC (CJM1_0297).
Step 8: L-Histidinol phosphate => L-Histidinol. L-Histidinol phosphate + H2O <=> L-Histidinol + Orthophosphate (R03013, EC 3.1.3.15). Catalysed by imidazoleglycerol-phosphate dehydratase / histidinol-phosphatase: hisB.
Step 9: L-Histidinol => L-Histidinal. L-Histidinol + NAD+ <=> L-Histidinal + NADH + H+ (R03012, EC 1.1.1.23). Catalysed by histidinol dehydrogenase: hisD (CJM1_1536).
Step 10: L-Histidinal => L-Histidine. L-Histidinal + H2O + NAD+ <=> L-Histidine + NADH + H+ (R01163, EC 1.1.1.23). Catalysed by histidinol dehydrogenase: hisD.

The pathway described above: Histidine metabolism - Campylobacter jejuni subsp. jejuni M1
KEGG pathway cjm00340
Class: Metabolism > Amino acid metabolism

## Modules complete in this genome
  Histidine biosynthesis, PRPP => histidine (M00026)
